Pathway: Purine metabolism - Glutamicibacter sp. M10
KEGG pathway glm00230
Organism: Glutamicibacter sp. M10 (Prokaryotes > Bacteria > Actinomycetota > Glutamicibacter)
Projected from a reference pathway through KEGG orthologs, so not all of it need apply to this organism.
Only part of this genome's gene assignments is listed here.
Class: Metabolism > Nucleotide metabolism

Deoxyribonucleotide biosynthesis, ADP/GDP/CDP/UDP => dATP/dGTP/dCTP/dUTP (module M00053, complete in this genome)
Step 1: ADP => dADP. dADP + Thioredoxin disulfide + H2O <=> Thioredoxin + ADP (R02017, EC 1.17.4.1). Catalysed by ribonucleoside-diphosphate reductase alpha chain: nrdE (N6V40_10885); ribonucleoside-diphosphate reductase beta chain: nrdF (N6V40_10890).
Step 2: dADP <=> dATP. ATP + dADP <=> ADP + dATP (R01137, EC 2.7.4.6). Catalysed by nucleoside-diphosphate kinase: ndk (N6V40_10620).
Step 3: New starting compound: GDP => dGDP. dGDP + Thioredoxin disulfide + H2O <=> GDP + Thioredoxin (R02019, EC 1.17.4.1). Catalysed by ribonucleoside-diphosphate reductase alpha chain: nrdE; ribonucleoside-diphosphate reductase beta chain: nrdF.
Step 4: dGDP <=> dGTP. ATP + dGDP <=> ADP + dGTP (R01857, EC 2.7.4.6). Catalysed by nucleoside-diphosphate kinase: ndk.
Step 5: New starting compound: CDP => dCDP. dCDP + Thioredoxin disulfide + H2O <=> Thioredoxin + CDP (R02024, EC 1.17.4.1). Catalysed by ribonucleoside-diphosphate reductase alpha chain: nrdE; ribonucleoside-diphosphate reductase beta chain: nrdF.
Step 6: dCDP => dCTP. ATP + dCDP <=> ADP + dCTP (R02326, EC 2.7.4.6). Catalysed by nucleoside-diphosphate kinase: ndk.
Step 7: New starting compound: UDP => dUDP. dUDP + Thioredoxin disulfide + H2O <=> Thioredoxin + UDP (R02018, EC 1.17.4.1). Catalysed by ribonucleoside-diphosphate reductase alpha chain: nrdE; ribonucleoside-diphosphate reductase beta chain: nrdF.
Step 8: dUDP => dUTP. ATP + dUDP <=> ADP + dUTP (R02331, EC 2.7.4.6). Catalysed by nucleoside-diphosphate kinase: ndk.

Adenine ribonucleotide biosynthesis, IMP => ADP,ATP (module M00049, complete in this genome)
Step 1: IMP => N6-(1,2-Dicarboxyethyl)-AMP. Reaction R01135.
Step 2: N6-(1,2-Dicarboxyethyl)-AMP => AMP. N6-(1,2-Dicarboxyethyl)-AMP <=> Fumarate + AMP (R01083, EC 4.3.2.2). Catalysed by adenylosuccinate lyase: purB (N6V40_05140).
Step 3: AMP <=> ADP. Reaction R00127 or R00333.
Step 4: ADP <=> ATP. ATP + NDP <=> ADP + Nucleoside triphosphate (R00331, EC 2.7.4.6). Catalysed by nucleoside-diphosphate kinase: ndk.

De novo purine biosynthesis, PRPP + glutamine => IMP (module M00048, partly present)
Step 1: 5-Phospho-alpha-D-ribose 1-diphosphate + L-Glutamine => 5-Phosphoribosylamine. 5-Phosphoribosylamine + Diphosphate + L-Glutamate <=> L-Glutamine + 5-Phospho-alpha-D-ribose 1-diphosphate + H2O (R01072, EC 2.4.2.14). Catalysed by amidophosphoribosyltransferase: purF (N6V40_07055).
Step 2: 5-Phosphoribosylamine => 5'-Phosphoribosylglycinamide. ATP + 5-Phosphoribosylamine + Glycine <=> ADP + Orthophosphate + 5'-Phosphoribosylglycinamide (R04144, EC 6.3.4.13). Catalysed by phosphoribosylamine---glycine ligase: purD (N6V40_07075).
Step 3: 5'-Phosphoribosylglycinamide => 5'-Phosphoribosyl-N-formylglycinamide. 10-Formyltetrahydrofolate + 5'-Phosphoribosylglycinamide <=> Tetrahydrofolate + 5'-Phosphoribosyl-N-formylglycinamide (R04325, EC 2.1.2.2). Catalysed by phosphoribosylglycinamide formyltransferase 1: purN (N6V40_16580).
Step 4: 5'-Phosphoribosyl-N-formylglycinamide => 2-(Formamido)-N1-(5'-phosphoribosyl)acetamidine. ATP + 5'-Phosphoribosyl-N-formylglycinamide + L-Glutamine + H2O <=> ADP + Orthophosphate + 2-(Formamido)-N1-(5'-phosphoribosyl)acetamidine + L-Glutamate (R04463, EC 6.3.5.3). Catalysed by phosphoribosylformylglycinamidine synthase subunit PurS: purS (N6V40_01050); phosphoribosylformylglycinamidine synthase subunit PurQ / glutaminase: purQ (N6V40_01055); phosphoribosylformylglycinamidine synthase subunit PurL: purL (N6V40_01060).
Step 5: 2-(Formamido)-N1-(5'-phosphoribosyl)acetamidine => Aminoimidazole ribotide. Reaction R04208.
Step 6: Aminoimidazole ribotide => 5-Carboxyamino-1-(5-phospho-D-ribosyl)imidazole. Reaction R07404.
Step 7: 5-Carboxyamino-1-(5-phospho-D-ribosyl)imidazole <=> 1-(5-Phospho-D-ribosyl)-5-amino-4-imidazolecarboxylate (R07405, EC 5.4.99.18). Catalysed by 5-(carboxyamino)imidazole ribonucleotide mutase: purE (N6V40_15960).
Step 8: 1-(5-Phospho-D-ribosyl)-5-amino-4-imidazolecarboxylate <=> 1-(5'-Phosphoribosyl)-5-amino-4-(N-succinocarboxamide)-imidazole. Reaction R04591.
Step 9: 1-(5'-Phosphoribosyl)-5-amino-4-(N-succinocarboxamide)-imidazole <=> 1-(5'-Phosphoribosyl)-5-amino-4-imidazolecarboxamide. 1-(5'-Phosphoribosyl)-5-amino-4-(N-succinocarboxamide)-imidazole <=> Fumarate + 1-(5'-Phosphoribosyl)-5-amino-4-imidazolecarboxamide (R04559, EC 4.3.2.2). Catalysed by adenylosuccinate lyase: purB.
Step 10: 1-(5'-Phosphoribosyl)-5-amino-4-imidazolecarboxamide => 1-(5'-Phosphoribosyl)-5-formamido-4-imidazolecarboxamide. 10-Formyltetrahydrofolate + 1-(5'-Phosphoribosyl)-5-amino-4-imidazolecarboxamide <=> Tetrahydrofolate + 1-(5'-Phosphoribosyl)-5-formamido-4-imidazolecarboxamide (R04560, EC 2.1.2.3). Catalysed by phosphoribosylaminoimidazolecarboxamide formyltransferase / IMP cyclohydrolase: purH (N6V40_16540).
Step 11: 1-(5'-Phosphoribosyl)-5-formamido-4-imidazolecarboxamide <=> IMP. IMP + H2O <=> 1-(5'-Phosphoribosyl)-5-formamido-4-imidazolecarboxamide (R01127, EC 3.5.4.10). Catalysed by phosphoribosylaminoimidazolecarboxamide formyltransferase / IMP cyclohydrolase: purH.

Guanine ribonucleotide biosynthesis, IMP => GDP,GTP (module M00050, partly present)
Step 1: IMP => Xanthosine 5'-phosphate. Reaction R01130.
Step 2: Xanthosine 5'-phosphate => GMP. ATP + Xanthosine 5'-phosphate + Ammonia <=> AMP + Diphosphate + GMP (R01230, EC 6.3.5.2). Catalysed by GMP synthase (glutamine-hydrolysing): guaA (N6V40_08450). Alternatively: ATP + Xanthosine 5'-phosphate + L-Glutamine + H2O <=> AMP + Diphosphate + GMP + L-Glutamate (R01231, EC 6.3.5.2). Catalysed by GMP synthase (glutamine-hydrolysing): guaA.
Step 3: GMP <=> GDP. ATP + GMP <=> ADP + GDP (R00332, EC 2.7.4.8). Catalysed by guanylate kinase: gmk (N6V40_11535).
Step 4: GDP <=> GTP. ATP + GDP <=> ADP + GTP (R00330, EC 2.7.4.6). Catalysed by nucleoside-diphosphate kinase: ndk.

Further reactions
* IMP => Inosine. IMP + H2O <=> Inosine + Orthophosphate (R01126, EC 3.1.3.5). Catalysed by 5'-nucleotidase: N6V40_01595.
* AMP => Adenosine. AMP + H2O <=> Adenosine + Orthophosphate (R00183, EC 3.1.3.5). Catalysed by 5'-nucleotidase: N6V40_01595.
* Urate => 5-Hydroxyisourate. Urate + Oxygen + H2O <=> 5-Hydroxyisourate + Hydrogen peroxide (R02106, EC 1.7.3.3). Catalysed by urate oxidase: pucL (N6V40_03150).
* 5-Hydroxyisourate => 5-Hydroxy-2-oxo-4-ureido-2,5-dihydro-1H-imidazole-5-carboxylate. 5-Hydroxyisourate + H2O <=> 5-Hydroxy-2-oxo-4-ureido-2,5-dihydro-1H-imidazole-5-carboxylate (R06601, EC 3.5.2.17). Catalysed by 5-hydroxyisourate hydrolase: uraH (N6V40_03145).
* (S)-Allantoin <=> Allantoate. (S)-Allantoin + H2O <=> Allantoate (R02425, EC 3.5.2.5). Catalysed by allantoinase: allB (N6V40_03935).
* GMP => Guanosine. GMP + H2O <=> Guanosine + Orthophosphate (R01227, EC 3.1.3.5). Catalysed by 5'-nucleotidase: N6V40_01595.
* Adenine => Hypoxanthine. Adenine + H2O <=> Hypoxanthine + Ammonia (R01244, EC 3.5.4.2). Catalysed by adenine deaminase: N6V40_16450.
* Hypoxanthine => IMP. IMP + Diphosphate <=> Hypoxanthine + 5-Phospho-alpha-D-ribose 1-diphosphate (R01132, EC 2.4.2.8). Catalysed by hypoxanthine phosphoribosyltransferase: hpt (N6V40_02250).
* dAMP <=> Deoxyadenosine. dAMP + H2O <=> Deoxyadenosine + Orthophosphate (R02088, EC 3.1.3.5). Catalysed by 5'-nucleotidase: N6V40_01595.
* Xanthine => Xanthosine 5'-phosphate. Xanthosine 5'-phosphate + Diphosphate <=> Xanthine + 5-Phospho-alpha-D-ribose 1-diphosphate (R02142, EC 2.4.2.8). Catalysed by hypoxanthine phosphoribosyltransferase: hpt.
* Xanthosine 5'-phosphate => Xanthosine. Xanthosine 5'-phosphate + H2O <=> Xanthosine + Orthophosphate (R02719, EC 3.1.3.5). Catalysed by 5'-nucleotidase: N6V40_01595.
* Urea => HCO3- + Ammonia. Urea + 2 H2O <=> HCO3- + 2 Ammonia (R13420, EC 3.5.1.5). Catalysed by urease subunit alpha: ureC (N6V40_10775).
* Guanine => GMP. GMP + Diphosphate <=> Guanine + 5-Phospho-alpha-D-ribose 1-diphosphate (R01229, EC 2.4.2.8). Catalysed by hypoxanthine phosphoribosyltransferase: hpt.
* dGTP => dGMP. dGTP + H2O <=> dGMP + Diphosphate (R01855, EC 3.6.1.-). Catalysed by XTP/dITP diphosphohydrolase: rdgB (N6V40_13610).
* dGMP <=> Deoxyguanosine. dGMP + H2O <=> Deoxyguanosine + Orthophosphate (R01968, EC 3.1.3.5). Catalysed by 5'-nucleotidase: N6V40_01595.
* dGMP <=> dGDP. ATP + dGMP <=> ADP + dGDP (R02090, EC 2.7.4.8). Catalysed by guanylate kinase: gmk.
* N6-Succino-2-amino-2'-deoxyadenylate => dZMP. N6-Succino-2-amino-2'-deoxyadenylate <=> dZMP + Fumarate (R12851, EC 4.3.2.2). Catalysed by adenylosuccinate lyase: purB.
* dZMP => dZDP. dZMP + ATP <=> dZDP + ADP (R12852, EC 2.7.4.8). Catalysed by guanylate kinase: gmk.
* dZDP => dZTP. dZDP + ATP <=> dZTP + ADP (R12853, EC 2.7.4.6). Catalysed by nucleoside-diphosphate kinase: ndk.
* dGTP => Deoxyguanosine. dGTP + H2O <=> Deoxyguanosine + Triphosphate (R01856, EC 3.1.5.1). Catalysed by dGTPase: dgt (N6V40_16395).
* GTP => Guanosine 3'-diphosphate 5'-triphosphate. ATP + GTP <=> AMP + Guanosine 3'-diphosphate 5'-triphosphate (R00429, EC 2.7.6.5). Catalysed by GTP pyrophosphokinase: N6V40_07670.
* Guanosine 3'-diphosphate 5'-triphosphate <=> Guanosine 3',5'-bis(diphosphate). Guanosine 3'-diphosphate 5'-triphosphate + H2O <=> Guanosine 3',5'-bis(diphosphate) + Orthophosphate (R03409, EC 3.6.1.11, 3.6.1.40). Catalysed by exopolyphosphatase / guanosine-5'-triphosphate,3'-diphosphate pyrophosphatase: N6V40_07255.
* IDP <=> ITP. ATP + IDP <=> ADP + ITP (R00722, EC 2.7.4.6). Catalysed by nucleoside-diphosphate kinase: ndk.
* ITP => IMP. ITP + H2O <=> IMP + Diphosphate (R00720, EC 3.6.1.66). Catalysed by XTP/dITP diphosphohydrolase: rdgB.
* alpha-D-Ribose 1-phosphate <=> D-Ribose 5-phosphate (R01057, EC 5.4.2.2). Catalysed by phosphoglucomutase: pgm (N6V40_02365).
* XTP => Xanthosine 5'-phosphate. XTP + H2O <=> Xanthosine 5'-phosphate + Diphosphate (R02720, EC 3.6.1.66). Catalysed by XTP/dITP diphosphohydrolase: rdgB.
* dIDP <=> dITP. ATP + dIDP <=> ADP + dITP (R03530, EC 2.7.4.6). Catalysed by nucleoside-diphosphate kinase: ndk.
* dITP => 2'-Deoxyinosine 5'-phosphate. dITP + H2O <=> 2'-Deoxyinosine 5'-phosphate + Diphosphate (R03531, EC 3.6.1.66). Catalysed by XTP/dITP diphosphohydrolase: rdgB.

Modules complete in this genome
* Adenine ribonucleotide biosynthesis, IMP => ADP,ATP (M00049)
* Deoxyribonucleotide biosynthesis, ADP/GDP/CDP/UDP => dATP/dGTP/dCTP/dUTP (M00053)
